Glycosaminoglycan degradation in Paenibacillus mucilaginosus K02
Subsystem of Path2Models BMID000000142452, a genome-scale metabolic model of Paenibacillus mucilaginosus K02. It holds 1 reaction and 3 genes.
The model assigns no subsystems; reactions are grouped by the KEGG pathway of their KEGG reaction, so a group may be only a fragment of its pathway. Arrows are two-way because the pipeline did not curate directions.

1. MNXR17580_i, EC 3.2.1.31
   H2O + MNXM9339 <-> D-glucopyranuronate + MNXM9322  (intracellular)
   Genes: B2K_10130 or B2K_10575 or B2K_18160
   KEGG R07818

Genes: B2K_10130, B2K_10575, B2K_18160